A KEGG organism pathway
Organism: Schaalia meyeri (Prokaryotes > Bacteria > Actinomycetota > Schaalia) (part 1 of 2)
Genes are placed on KEGG's reference pathway by orthology. The organism may not use every step.

## Reaction sequence 1
Step 1: Pyruvate <=> (S)-2-Acetolactate. (S)-2-Acetolactate + CO2 <=> 2 Pyruvate (R00226, EC 2.2.1.6). Catalysed by acetolactate synthase I/II/III large subunit: ADJ76_01830; acetolactate synthase I/III small subunit: ADJ76_01835.
Step 2: (S)-2-Acetolactate <=> 3-Hydroxy-3-methyl-2-oxobutanoic acid (R05071, EC 1.1.1.86). Catalysed by ketol-acid reductoisomerase: ADJ76_01840.
Step 3: 3-Hydroxy-3-methyl-2-oxobutanoic acid <=> (R)-2,3-Dihydroxy-3-methylbutanoate. (R)-2,3-Dihydroxy-3-methylbutanoate + NADP+ <=> 3-Hydroxy-3-methyl-2-oxobutanoic acid + NADPH + H+ (R04440, EC 1.1.1.86). Catalysed by ketol-acid reductoisomerase: ADJ76_01840.
* Alternative to steps 2-3: (S)-2-Acetolactate => (R)-2,3-Dihydroxy-3-methylbutanoate. (R)-2,3-Dihydroxy-3-methylbutanoate + NADP+ <=> (S)-2-Acetolactate + NADPH + H+ (R04439, EC 1.1.1.86). Catalysed by ketol-acid reductoisomerase: ADJ76_01840.
Step 4: (R)-2,3-Dihydroxy-3-methylbutanoate <=> 3-Methyl-2-oxobutanoic acid. (R)-2,3-Dihydroxy-3-methylbutanoate <=> 3-Methyl-2-oxobutanoic acid + H2O (R04441, EC 4.2.1.9). Catalysed by dihydroxy-acid dehydratase: ADJ76_04640.
Step 5: 3-Methyl-2-oxobutanoic acid <=> L-Valine. L-Valine + 2-Oxoglutarate <=> 3-Methyl-2-oxobutanoic acid + L-Glutamate (R01214, EC 2.6.1.42). Catalysed by branched-chain amino acid aminotransferase: ADJ76_04665.
Step 6: New starting compound: 2-Oxobutanoate <=> (S)-2-Aceto-2-hydroxybutanoate. Pyruvate + 2-Oxobutanoate <=> (S)-2-Aceto-2-hydroxybutanoate + CO2 (R08648, EC 2.2.1.6). Catalysed by acetolactate synthase I/II/III large subunit: ADJ76_01830; acetolactate synthase I/III small subunit: ADJ76_01835.
Step 7: (S)-2-Aceto-2-hydroxybutanoate <=> (R)-3-Hydroxy-3-methyl-2-oxopentanoate (R05069, EC 1.1.1.86). Catalysed by ketol-acid reductoisomerase: ADJ76_01840.
Step 8: (R)-3-Hydroxy-3-methyl-2-oxopentanoate <=> (R)-2,3-Dihydroxy-3-methylpentanoate. (R)-2,3-Dihydroxy-3-methylpentanoate + NADP+ <=> (R)-3-Hydroxy-3-methyl-2-oxopentanoate + NADPH + H+ (R05068, EC 1.1.1.86). Catalysed by ketol-acid reductoisomerase: ADJ76_01840.
Step 9: (R)-2,3-Dihydroxy-3-methylpentanoate <=> (S)-3-Methyl-2-oxopentanoic acid. (R)-2,3-Dihydroxy-3-methylpentanoate <=> (S)-3-Methyl-2-oxopentanoic acid + H2O (R05070, EC 4.2.1.9). Catalysed by dihydroxy-acid dehydratase: ADJ76_04640.
Step 10: (S)-3-Methyl-2-oxopentanoic acid <=> L-Isoleucine. L-Isoleucine + 2-Oxoglutarate <=> (S)-3-Methyl-2-oxopentanoic acid + L-Glutamate (R02199, EC 2.6.1.42). Catalysed by branched-chain amino acid aminotransferase: ADJ76_04665.

## Reaction sequence 2
Step 1: L-Aspartate <=> 4-Phospho-L-aspartate. ATP + L-Aspartate <=> ADP + 4-Phospho-L-aspartate (R00480, EC 2.7.2.4). Catalysed by aspartate kinase: ADJ76_08480.
Step 2: 4-Phospho-L-aspartate <=> L-Aspartate 4-semialdehyde. L-Aspartate 4-semialdehyde + Orthophosphate + NADP+ <=> 4-Phospho-L-aspartate + NADPH + H+ (R02291, EC 1.2.1.11). Catalysed by aspartate-semialdehyde dehydrogenase: ADJ76_08485.
Step 3: L-Aspartate 4-semialdehyde <=> L-Homoserine. L-Homoserine + NAD+ <=> L-Aspartate 4-semialdehyde + NADH + H+ (R01773, EC 1.1.1.3). Catalysed by homoserine dehydrogenase: ADJ76_04240. Alternatively: L-Homoserine + NADP+ <=> L-Aspartate 4-semialdehyde + NADPH + H+ (R01775, EC 1.1.1.3). Catalysed by homoserine dehydrogenase: ADJ76_04240.
Step 4: L-Homoserine <=> O-Phospho-L-homoserine. ATP + L-Homoserine <=> ADP + O-Phospho-L-homoserine (R01771, EC 2.7.1.39). Catalysed by homoserine kinase: ADJ76_04235.
Step 5: O-Phospho-L-homoserine <=> L-Threonine. O-Phospho-L-homoserine + H2O <=> L-Threonine + Orthophosphate (R01466, EC 4.2.3.1). Catalysed by threonine synthase: ADJ76_06690.

## Reaction sequence 3
Step 1: D-Glucose 1-phosphate <=> dTDP-glucose. dTTP + D-Glucose 1-phosphate <=> Diphosphate + dTDP-glucose (R02328, EC 2.7.7.24). Catalysed by glucose-1-phosphate thymidylyltransferase: ADJ76_01380.
Step 2: dTDP-glucose <=> dTDP-4-oxo-6-deoxy-D-glucose. dTDP-glucose <=> dTDP-4-oxo-6-deoxy-D-glucose + H2O (R06513, EC 4.2.1.46). Catalysed by dTDP-glucose 4,6-dehydratase: ADJ76_05275.
Step 3: dTDP-4-oxo-6-deoxy-D-glucose <=> dTDP-4-dehydro-beta-L-rhamnose (R06514, EC 5.1.3.13). Catalysed by dTDP-4-dehydrorhamnose 3,5-epimerase/reductase: ADJ76_01375.
Step 4: dTDP-4-dehydro-beta-L-rhamnose <=> dTDP-L-rhamnose. dTDP-L-rhamnose + NADP+ <=> dTDP-4-dehydro-beta-L-rhamnose + NADPH + H+ (R02777, EC 1.1.1.133). Catalysed by dTDP-4-dehydrorhamnose 3,5-epimerase/reductase: ADJ76_01375.

## Reaction sequence 4
Step 1: L-Serine <=> O-Acetyl-L-serine. L-Serine + Acetyl-CoA <=> O-Acetyl-L-serine + CoA (R00586, EC 2.3.1.30). Catalysed by serine O-acetyltransferase: ADJ76_04020.
Step 2: O-Acetyl-L-serine + Hydrogen sulfide <=> L-Cysteine. O-Acetyl-L-serine + Hydrogen sulfide <=> L-Cysteine + Acetate (R00897, EC 2.5.1.47). Catalysed by cysteine synthase: ADJ76_04015.

## Reaction sequence 5 (genes listed for only part of it)
Step 1: L-Glutamate <=> L-Glutamyl-tRNA(Glu). tRNA(Glu) + L-Glutamate + ATP <=> L-Glutamyl-tRNA(Glu) + Diphosphate + AMP (R05578, EC 6.1.1.17). Catalysed by glutamyl-tRNA synthetase: ADJ76_04575, ADJ76_06970.
Step 2: L-Glutamyl-tRNA(Glu) <=> (S)-4-Amino-5-oxopentanoate. Reaction R04109. No gene is listed for this step.
Step 3: (S)-4-Amino-5-oxopentanoate <=> 5-Aminolevulinate. 5-Aminolevulinate <=> (S)-4-Amino-5-oxopentanoate (R02272, EC 5.4.3.8). Catalysed by glutamate-1-semialdehyde 2,1-aminomutase: ADJ76_07540.
Step 4: 5-Aminolevulinate <=> Porphobilinogen. 2 5-Aminolevulinate <=> Porphobilinogen + 2 H2O (R00036, EC 4.2.1.24). Catalysed by porphobilinogen synthase: ADJ76_07545.
Step 5: Porphobilinogen <=> Hydroxymethylbilane. 4 Porphobilinogen + H2O <=> Hydroxymethylbilane + 4 Ammonia (R00084, EC 2.5.1.61). Catalysed by hydroxymethylbilane synthase: ADJ76_07555.
Step 6: Hydroxymethylbilane <=> Uroporphyrinogen III. Hydroxymethylbilane <=> Uroporphyrinogen III + H2O (R03165, EC 4.2.1.75). Catalysed by uroporphyrinogen-III synthase: ADJ76_07550.
Step 7: Uroporphyrinogen III <=> Coproporphyrinogen III. Uroporphyrinogen III <=> Coproporphyrinogen III + 4 CO2 (R03197, EC 4.1.1.37). Catalysed by uroporphyrinogen decarboxylase: ADJ76_07565.
Step 8: Coproporphyrinogen III <=> Protoporphyrinogen IX. Reaction R03220 or R06895. No gene is listed for this step.
Step 9: Protoporphyrinogen IX <=> Protoporphyrin. Protoporphyrinogen IX + 3 Oxygen <=> Protoporphyrin + 3 Hydrogen peroxide (R03222, EC 1.3.3.4). Catalysed by protoporphyrinogen/coproporphyrinogen III oxidase: ADJ76_07560. Alternatively: Protoporphyrinogen IX + 3 Quinone <=> Protoporphyrin + 3 Hydroquinone (R09489, EC 1.3.5.3). Catalysed by menaquinone-dependent protoporphyrinogen oxidase: ADJ76_03565.
Step 10: Protoporphyrin <=> Heme. Protoporphyrin + Fe2+ <=> Heme + 2 H+ (R00310, EC 4.98.1.1). Catalysed by protoporphyrin/coproporphyrin ferrochelatase: ADJ76_01665, ADJ76_06785.

## Reaction sequence 6 (genes listed for only part of it)
Step 1: D-Glyceraldehyde 3-phosphate + Pyruvate <=> 1-Deoxy-D-xylulose 5-phosphate. Pyruvate + D-Glyceraldehyde 3-phosphate <=> 1-Deoxy-D-xylulose 5-phosphate + CO2 (R05636, EC 2.2.1.7). Catalysed by 1-deoxy-D-xylulose-5-phosphate synthase: ADJ76_02550.
Step 2: 1-Deoxy-D-xylulose 5-phosphate <=> 2-C-Methyl-D-erythritol 4-phosphate. 2-C-Methyl-D-erythritol 4-phosphate + NADP+ <=> 1-Deoxy-D-xylulose 5-phosphate + NADPH + H+ (R05688, EC 1.1.1.267). Catalysed by 1-deoxy-D-xylulose-5-phosphate reductoisomerase: ADJ76_03685.
Step 3: 2-C-Methyl-D-erythritol 4-phosphate <=> 4-(Cytidine 5'-diphospho)-2-C-methyl-D-erythritol. 2-C-Methyl-D-erythritol 4-phosphate + CTP <=> 4-(Cytidine 5'-diphospho)-2-C-methyl-D-erythritol + Diphosphate (R05633, EC 2.7.7.60). Catalysed by 2-C-methyl-D-erythritol 4-phosphate cytidylyltransferase: ADJ76_06740.
Step 4: 4-(Cytidine 5'-diphospho)-2-C-methyl-D-erythritol <=> 2-Phospho-4-(cytidine 5'-diphospho)-2-C-methyl-D-erythritol. 4-(Cytidine 5'-diphospho)-2-C-methyl-D-erythritol + ATP <=> 2-Phospho-4-(cytidine 5'-diphospho)-2-C-methyl-D-erythritol + ADP (R05634, EC 2.7.1.148). Catalysed by 4-diphosphocytidyl-2-C-methyl-D-erythritol kinase: ADJ76_05595.
Step 5: 2-Phospho-4-(cytidine 5'-diphospho)-2-C-methyl-D-erythritol <=> 2-C-Methyl-D-erythritol 2,4-cyclodiphosphate. 2-Phospho-4-(cytidine 5'-diphospho)-2-C-methyl-D-erythritol <=> 2-C-Methyl-D-erythritol 2,4-cyclodiphosphate + CMP (R05637, EC 4.6.1.12). Catalysed by 2-C-methyl-D-erythritol 2,4-cyclodiphosphate synthase: ADJ76_06700.
Step 6: 2-C-Methyl-D-erythritol 2,4-cyclodiphosphate <=> 1-Hydroxy-2-methyl-2-butenyl 4-diphosphate. 2-C-Methyl-D-erythritol 2,4-cyclodiphosphate + 2 Reduced ferredoxin <=> 1-Hydroxy-2-methyl-2-butenyl 4-diphosphate + H2O + 2 Oxidized ferredoxin (R08689, EC 1.17.7.1). Catalysed by (E)-4-hydroxy-3-methylbut-2-enyl-diphosphate synthase: ADJ76_03675. Alternatively: 1-Hydroxy-2-methyl-2-butenyl 4-diphosphate + H2O + Oxidized flavodoxin <=> 2-C-Methyl-D-erythritol 2,4-cyclodiphosphate + Reduced flavodoxin (R10859, EC 1.17.7.3). Catalysed by (E)-4-hydroxy-3-methylbut-2-enyl-diphosphate synthase: ADJ76_03675.
Step 7: 1-Hydroxy-2-methyl-2-butenyl 4-diphosphate <=> Isopentenyl diphosphate. 1-Hydroxy-2-methyl-2-butenyl 4-diphosphate + 2 Reduced ferredoxin + 2 H+ <=> Isopentenyl diphosphate + 2 Oxidized ferredoxin + H2O (R05884, EC 1.17.7.4). Catalysed by 4-hydroxy-3-methylbut-2-en-1-yl diphosphate reductase: ADJ76_01125.
Step 8: Isopentenyl diphosphate <=> Dimethylallyl diphosphate. Reaction R01123. No gene is listed for this step.

## Reaction sequence 7 (genes listed for only part of it)
Step 1: Chorismate <=> Isochorismate (R01717, EC 5.4.4.2). Catalysed by menaquinone-specific isochorismate synthase: ADJ76_06240.
Step 2: Isochorismate <=> 2-Succinyl-5-enolpyruvyl-6-hydroxy-3-cyclohexene-1-carboxylate. Isochorismate + 2-Oxoglutarate <=> 2-Succinyl-5-enolpyruvyl-6-hydroxy-3-cyclohexene-1-carboxylate + CO2 (R08165, EC 2.2.1.9). Catalysed by 2-succinyl-5-enolpyruvyl-6-hydroxy-3-cyclohexene-1-carboxylate synthase: ADJ76_06255.
Step 3: 2-Succinyl-5-enolpyruvyl-6-hydroxy-3-cyclohexene-1-carboxylate <=> (1R,6R)-6-Hydroxy-2-succinylcyclohexa-2,4-diene-1-carboxylate. Reaction R08166. No gene is listed for this step.
Step 4: (1R,6R)-6-Hydroxy-2-succinylcyclohexa-2,4-diene-1-carboxylate <=> 2-Succinylbenzoate. 2-Succinylbenzoate + H2O <=> (1R,6R)-6-Hydroxy-2-succinylcyclohexa-2,4-diene-1-carboxylate (R04031, EC 4.2.1.113). Catalysed by o-succinylbenzoate synthase: ADJ76_06260.
Step 5: 2-Succinylbenzoate <=> 2-Succinylbenzoyl-CoA. ATP + 2-Succinylbenzoate + CoA <=> AMP + Diphosphate + 2-Succinylbenzoyl-CoA (R04030, EC 6.2.1.26). Catalysed by o-succinylbenzoate---CoA ligase: ADJ76_06280.
Step 6: 2-Succinylbenzoyl-CoA <=> 1,4-Dihydroxy-2-naphthoyl-CoA. 2-Succinylbenzoyl-CoA <=> 1,4-Dihydroxy-2-naphthoyl-CoA + H2O (R07263, EC 4.1.3.36). Catalysed by naphthoate synthase: ADJ76_06265.
Step 7: 1,4-Dihydroxy-2-naphthoyl-CoA <=> 1,4-Dihydroxy-2-naphthoate. Reaction R07262. No gene is listed for this step.
Step 8: 1,4-Dihydroxy-2-naphthoate + all-trans-Polyprenyl diphosphate <=> Demethylmenaquinol. all-trans-Polyprenyl diphosphate + 1,4-Dihydroxy-2-naphthoate <=> Demethylmenaquinol + Diphosphate + CO2 (R10757, EC 2.5.1.74). Catalysed by 1,4-dihydroxy-2-naphthoate polyprenyltransferase: ADJ76_06285.
Step 9: Demethylmenaquinol <=> Menaquinol. Demethylmenaquinol + S-Adenosyl-L-methionine <=> Menaquinol + S-Adenosyl-L-homocysteine (R09736, EC 2.1.1.163). Catalysed by demethylmenaquinone methyltransferase / 2-methoxy-6-polyprenyl-1,4-benzoquinol methylase: ADJ76_06235.

## Reaction sequence 8 (genes listed for only part of it)
Step 1: Phosphoenolpyruvate + D-Erythrose 4-phosphate <=> 2-Dehydro-3-deoxy-D-arabino-heptonate 7-phosphate. Phosphoenolpyruvate + D-Erythrose 4-phosphate + H2O <=> 2-Dehydro-3-deoxy-D-arabino-heptonate 7-phosphate + Orthophosphate (R01826, EC 2.5.1.54). Catalysed by 3-deoxy-7-phosphoheptulonate synthase: ADJ76_03835.
Step 2: 2-Dehydro-3-deoxy-D-arabino-heptonate 7-phosphate <=> 3-Dehydroquinate. 2-Dehydro-3-deoxy-D-arabino-heptonate 7-phosphate <=> 3-Dehydroquinate + Orthophosphate (R03083, EC 4.2.3.4). Catalysed by 3-dehydroquinate synthase: ADJ76_03255.
Step 3: 3-Dehydroquinate <=> 3-Dehydroshikimate. 3-Dehydroquinate <=> 3-Dehydroshikimate + H2O (R03084, EC 4.2.1.10). Catalysed by 3-dehydroquinate dehydratase I: ADJ76_04700.
Step 4: 3-Dehydroshikimate <=> Shikimate. Reaction R02413. No gene is listed for this step.
Step 5: Shikimate <=> Shikimate 3-phosphate. ATP + Shikimate <=> ADP + Shikimate 3-phosphate (R02412, EC 2.7.1.71). Catalysed by shikimate kinase: ADJ76_03260.
Step 6: Shikimate 3-phosphate <=> 5-O-(1-Carboxyvinyl)-3-phosphoshikimate. Phosphoenolpyruvate + Shikimate 3-phosphate <=> Orthophosphate + 5-O-(1-Carboxyvinyl)-3-phosphoshikimate (R03460, EC 2.5.1.19). Catalysed by 3-phosphoshikimate 1-carboxyvinyltransferase: ADJ76_05100.
Step 7: 5-O-(1-Carboxyvinyl)-3-phosphoshikimate <=> Chorismate. 5-O-(1-Carboxyvinyl)-3-phosphoshikimate <=> Chorismate + Orthophosphate (R01714, EC 4.2.3.5). Catalysed by chorismate synthase: ADJ76_03265.

## Reaction sequence 9 (genes listed for only part of it)
Step 1: L-Aspartate <=> 4-Phospho-L-aspartate. Reaction R00480 (ADJ76_08480), as in step 1 of reaction sequence 2.
Step 2: 4-Phospho-L-aspartate <=> L-Aspartate 4-semialdehyde. Reaction R02291 (ADJ76_08485), as in step 2 of reaction sequence 2.
Step 3: L-Aspartate 4-semialdehyde <=> (2S,4S)-4-Hydroxy-2,3,4,5-tetrahydrodipicolinate. L-Aspartate 4-semialdehyde + Pyruvate <=> (2S,4S)-4-Hydroxy-2,3,4,5-tetrahydrodipicolinate + H2O (R10147, EC 4.3.3.7). Catalysed by 4-hydroxy-tetrahydrodipicolinate synthase: ADJ76_01915, ADJ76_06070.
Step 4: (2S,4S)-4-Hydroxy-2,3,4,5-tetrahydrodipicolinate <=> 2,3,4,5-Tetrahydrodipicolinate. Reaction R04198 or R04199. No gene is listed for this step.
Step 5: 2,3,4,5-Tetrahydrodipicolinate <=> LL-2,6-Diaminoheptanedioate. Reaction R07613. No gene is listed for this step.
Step 6: LL-2,6-Diaminoheptanedioate <=> meso-2,6-Diaminoheptanedioate (R02735, EC 5.1.1.7). Catalysed by diaminopimelate epimerase: ADJ76_01985.
Step 7: meso-2,6-Diaminoheptanedioate <=> L-Lysine. meso-2,6-Diaminoheptanedioate <=> L-Lysine + CO2 (R00451, EC 4.1.1.20). Catalysed by diaminopimelate decarboxylase: ADJ76_04960.

## Reaction sequence 10 (genes listed for only part of it)
Step 1: L-Valine <=> 3-Methyl-2-oxobutanoic acid. Reaction R01214 (ADJ76_04665), as in step 5 of reaction sequence 1.
Step 2: 3-Methyl-2-oxobutanoic acid <=> 2-Dehydropantoate. 5,10-Methylenetetrahydrofolate + 3-Methyl-2-oxobutanoic acid + H2O <=> Tetrahydrofolate + 2-Dehydropantoate (R01226, EC 2.1.2.11). Catalysed by 3-methyl-2-oxobutanoate hydroxymethyltransferase: ADJ76_03580.
Step 3: 2-Dehydropantoate <=> (R)-Pantoate. Reaction R02472. No gene is listed for this step.
Step 4: New starting compound: L-Aspartate <=> beta-Alanine. L-Aspartate <=> beta-Alanine + CO2 (R00489, EC 4.1.1.11). Catalysed by aspartate 1-decarboxylase: ADJ76_00155.
Step 5: (R)-Pantoate + beta-Alanine <=> Pantothenate. ATP + (R)-Pantoate + beta-Alanine <=> AMP + Diphosphate + Pantothenate (R02473, EC 6.3.2.1). Catalysed by pantoate--beta-alanine ligase: ADJ76_00150.

## Reaction sequence 11 (genes listed for only part of it)
Step 1: Ammonia <=> L-Glutamine. ATP + L-Glutamate + Ammonia <=> ADP + Orthophosphate + L-Glutamine (R00253, EC 6.3.1.2). Catalysed by glutamine synthetase: ADJ76_01245, ADJ76_02690, ADJ76_02965.
Step 2: L-Glutamine <=> Carbamoyl phosphate. Reaction R00575. No gene is listed for this step.
Step 3: Carbamoyl phosphate <=> L-Citrulline. Carbamoyl phosphate + L-Ornithine <=> Orthophosphate + L-Citrulline (R01398, EC 2.1.3.3). Catalysed by ornithine carbamoyltransferase: ADJ76_04400.
Step 4: L-Citrulline <=> N-(L-Arginino)succinate. ATP + L-Citrulline + L-Aspartate <=> AMP + Diphosphate + N-(L-Arginino)succinate (R01954, EC 6.3.4.5). Catalysed by argininosuccinate synthase: ADJ76_03555.
Step 5: N-(L-Arginino)succinate <=> L-Arginine. N-(L-Arginino)succinate <=> Fumarate + L-Arginine (R01086, EC 4.3.2.1). Catalysed by argininosuccinate lyase: ADJ76_03545.
Step 6: L-Arginine <=> CO2 + Ammonia. Reaction R13308. No gene is listed for this step.

## Reaction sequence 12
Step 1: Chorismate <=> Prephenate (R01715, EC 5.4.99.5). Catalysed by chorismate mutase: ADJ76_04450.
Step 2: Prephenate <=> Phenylpyruvate. Prephenate <=> Phenylpyruvate + H2O + CO2 (R01373, EC 4.2.1.51). Catalysed by prephenate dehydratase: ADJ76_08130.
Step 3: Phenylpyruvate <=> L-Phenylalanine. L-Phenylalanine + 2-Oxoglutarate <=> Phenylpyruvate + L-Glutamate (R00694, EC 2.6.1.1). Catalysed by aspartate aminotransferase: ADJ76_06035.

## Reaction sequence 13
Step 1: Dimethylallyl diphosphate + Isopentenyl diphosphate <=> Geranyl diphosphate. Dimethylallyl diphosphate + Isopentenyl diphosphate <=> Diphosphate + Geranyl diphosphate (R01658, EC 2.5.1.1). Catalysed by geranylgeranyl diphosphate synthase, type I: ADJ76_03820.
Step 2: Geranyl diphosphate + Isopentenyl diphosphate <=> trans,trans-Farnesyl diphosphate. Geranyl diphosphate + Isopentenyl diphosphate <=> Diphosphate + trans,trans-Farnesyl diphosphate (R02003, EC 2.5.1.10). Catalysed by geranylgeranyl diphosphate synthase, type I: ADJ76_03820.
Step 3: trans,trans-Farnesyl diphosphate + Isopentenyl diphosphate <=> Geranylgeranyl diphosphate. trans,trans-Farnesyl diphosphate + Isopentenyl diphosphate <=> Diphosphate + Geranylgeranyl diphosphate (R02061, EC 2.5.1.29). Catalysed by geranylgeranyl diphosphate synthase, type I: ADJ76_03820.

## Further reactions
* 2-Phosphoglycolate <=> Glycolate. 2-Phosphoglycolate + H2O <=> Glycolate + Orthophosphate (R01334, EC 3.1.3.18). Catalysed by phosphoglycolate phosphatase: ADJ76_03340.
* Glyoxylate + L-Glutamate <=> 2-Oxoglutarate + Glycine. Glycine + 2-Oxoglutarate <=> Glyoxylate + L-Glutamate (R00372, EC 2.6.1.-). Catalysed by 2-aminoadipate transaminase: ADJ76_07755.
* Glycine <=> L-Serine. 5,10-Methylenetetrahydrofolate + Glycine + H2O <=> Tetrahydrofolate + L-Serine (R00945, EC 2.1.2.1). Catalysed by glycine hydroxymethyltransferase: ADJ76_01005.
* Glycine <=> Ammonia. Glycine + Tetrahydrofolate + NAD+ <=> 5,10-Methylenetetrahydrofolate + Ammonia + CO2 + NADH + H+ (R01221, EC 1.4.1.27). Catalysed by dihydrolipoyl dehydrogenase: ADJ76_03385, ADJ76_05910.
* Riboflavin <=> FMN. ATP + Riboflavin <=> ADP + FMN (R00549, EC 2.7.1.26). Catalysed by riboflavin kinase / FMN adenylyltransferase: ADJ76_01885.
* FMN <=> FAD. ATP + FMN <=> Diphosphate + FAD (R00161, EC 2.7.7.2). Catalysed by riboflavin kinase / FMN adenylyltransferase: ADJ76_01885.
* 2-Methoxy-6-all-trans-polyprenyl-1,4-benzoquinol <=> 5-Methoxy-2-methyl-3-(all-trans-polyprenyl)benzene-1,4-diol. S-Adenosyl-L-methionine + 2-Methoxy-6-all-trans-polyprenyl-1,4-benzoquinol <=> S-Adenosyl-L-homocysteine + 5-Methoxy-2-methyl-3-(all-trans-polyprenyl)benzene-1,4-diol (R09737, EC 2.1.1.201). Catalysed by demethylmenaquinone methyltransferase / 2-methoxy-6-polyprenyl-1,4-benzoquinol methylase: ADJ76_06235.
* D-Fructose 6-phosphate <=> D-Mannose 6-phosphate. D-Mannose 6-phosphate <=> D-Fructose 6-phosphate (R00772, EC 5.3.1.8). Catalysed by mannose-6-phosphate isomerase: ADJ76_04650.
* D-Mannose 6-phosphate <=> D-Mannose 1-phosphate (R01818, EC 5.4.2.8). Catalysed by phosphomannomutase: ADJ76_00730.
* D-Mannose 1-phosphate <=> GDP-mannose. GTP + D-Mannose 1-phosphate <=> Diphosphate + GDP-mannose (R00885, EC 2.7.7.13). Catalysed by mannose-1-phosphate guanylyltransferase: ADJ76_05515.
* Anthraniloyl-CoA <=> 2-Methylquinolin-4-ol. Anthraniloyl-CoA + 2 Malonyl-CoA <=> 2-Methylquinolin-4-ol + 3 CO2 + 3 CoA (R12049, EC 2.3.1.-). Catalysed by acyl carrier protein: ADJ76_03645.
* L-Methionine <=> S-Adenosyl-L-methionine. Orthophosphate + Diphosphate + S-Adenosyl-L-methionine <=> ATP + L-Methionine + H2O (R00177, EC 2.5.1.6). Catalysed by S-adenosylmethionine synthetase: ADJ76_03210.
* (S)-Malate <=> Oxaloacetate. (S)-Malate + NAD+ <=> Oxaloacetate + NADH + H+ (R00342, EC 1.1.1.37). Catalysed by malate dehydrogenase: ADJ76_00935.
* Amylose <=> Starch (R02110, EC 2.4.1.18). Catalysed by 1,4-alpha-glucan branching enzyme: ADJ76_04120.
* Starch <=> Maltodextrin. Starch + n H2O <=> (n+1) Maltodextrin (R11261, EC 3.2.1.68). Catalysed by isoamylase: ADJ76_02565, ADJ76_04100.
* 3-Methyl-2-oxobutanoic acid + Acetyl-CoA <=> alpha-Isopropylmalate. alpha-Isopropylmalate + CoA <=> Acetyl-CoA + 3-Methyl-2-oxobutanoic acid + H2O (R01213, EC 2.3.3.13). Catalysed by 2-isopropylmalate synthase: ADJ76_04795.
* L-Arogenate <=> L-Phenylalanine. L-Arogenate <=> L-Phenylalanine + H2O + CO2 (R00691, EC 4.2.1.51). Catalysed by prephenate dehydratase: ADJ76_08130.
* trans,trans-Farnesyl diphosphate <=> di-trans,poly-cis-Undecaprenyl diphosphate. trans,trans-Farnesyl diphosphate + 8 Isopentenyl diphosphate <=> di-trans,poly-cis-Undecaprenyl diphosphate + 8 Diphosphate (R06447, EC 2.5.1.31). Catalysed by undecaprenyl diphosphate synthase: ADJ76_04775.

This pathway is Biosynthesis of secondary metabolites - Schaalia meyeri.
KEGG pathway amy01110
Class: Pathway map
